One subsystem of H. sapiens Recon 1 (pascalaldo/bigg_models_data), a genome-scale metabolic model of Homo sapiens: 4 reactions and 4 genes.

- FAD + H2O → AMP + FMN + 2 H+ in the cytosol. FAD diphosphatase (EC 3.6.1.9), encoded by ENPP1. PMID 1315502.
- FMN + H2O → Phosphate + Riboflavin in the cytosol. acid phosphatase (FMN) (EC 3.1.3.2), encoded by (ACP1) or (ACP1) or (ACP1).
- ATP + Riboflavin → ADP + FMN + H+ in the cytosol. riboflavin kinase (EC 2.7.1.26), encoded by RFK. PMID 12623014, 14580199.
- ATP + FMN + H+ → FAD + Diphosphate in the cytosol. FMN adenylyltransferase (EC 2.7.7.2), encoded by (FLAD1) or (FLAD1).

Subsystem: Riboflavin Metabolism